Fructose and mannose metabolism in Lactobacillus delbrueckii
Subsystem of 1584.0 (lanl/friendlyNets), a genome-scale metabolic model of Lactobacillus delbrueckii. It holds 4 reactions and 5 genes.
The model file names no subsystems; reactions are grouped by the subsystem or pathway that their identifiers have in BiGG, VMH, KEGG or MetaCyc, so a group may be only a fragment of its pathway.

1. Protein-N(pai)-phosphohistidine:sugar N(pai)-phosphotransferase, EC 2.7.1.69
   L-Sorbose + Protein N-pros-phosphohistidine ⇌ L-Sorbose 1P + Protein histidine  (cytosol)
   Genes: UNL39545.1

2. ATP:D-fructose-1-phosphate 6-phosphotransferase, EC 2.7.1.56
   ATP + D-fructose-1-phosphate → ADP + H+ + D-fructose-1,6-bisphosphate  (cytosol)
   Genes: UNL38843.1 and UNL38678.1

3. D-Fructose 1-phosphate D-glyceraldehyde-3-phosphate-lyase, EC 4.1.2.13
   D-fructose-1-phosphate ⇌ D-Glyceraldehyde + Glycerone-phosphate  (cytosol)
   Genes: UNL38250.1

4. D-Mannose 6-phosphate 1,6-phosphomutase, EC 5.4.2.8
   D-mannose-6-phosphate ⇌ D-Mannose1-phosphate  (cytosol)
   Genes: UNL39533.1

Genes: UNL39545.1, UNL38843.1, UNL38678.1, UNL38250.1, UNL39533.1